One subsystem of 397 (emmaatlls/git_repository_emma), a genome-scale metabolic model of an organism or community that the file does not name: 71 reactions and 100 genes.
The model file names no subsystems; reactions are grouped by the subsystem or pathway that their identifiers have in BiGG, VMH, KEGG or MetaCyc, so a group may be only a fragment of its pathway.

- Arsenate + 2 Reduced glutathione + 2 H+ → Arsenite + Oxidized glutathione + H2O in the cytosol. Arsenate reductase (EC 1.20.4.1), encoded by NHOLFE_02417 or NHOLFE_04446.
- Calcium [cytosol] + H+ [periplasm] → Calcium [periplasm] + H+ [cytosol]. Calcium (Ca+2) transport out via proton antiport (periplasm), encoded by NHOLFE_00025.
- Calcium [cytosol] + Sodium [periplasm] ⇌ Calcium [periplasm] + Sodium [cytosol]. Calcium / sodium antiporter (1:1), encoded by NHOLFE_06077.
- Hydrogen cyanide + Thiosulfate → H+ + Sulfite + Thiocyanate in the periplasm. Cyanide sulfurtransferase (periplasmic) (EC 2.8.1.1), encoded by NHOLFE_00373.
- 2-3-dihydroxybenzoylserine trimer + Iron (Fe3+) → 2-3-dihydroxybenzoylserine trimer-Fe-III in the extracellular space. 23dhbsz3 Fe III sequestration, spontaneous (no gene).
- 2-3-dihydroxybenzoylserine trimer-Fe-III [extracellular space] + H+ [periplasm] → 2-3-dihydroxybenzoylserine trimer-Fe-III [periplasm] + H+ [cytosol]. 23dhbsz3  Fe III import, encoded by (NHOLFE_02194 and NHOLFE_02195) or (NHOLFE_02194 and NHOLFE_02195 and NHOLFE_05251).
- ATP [cytosol] + 2-3-dihydroxybenzoylserine trimer-Fe-III [periplasm] + H2O [cytosol] → ADP [cytosol] + 2-3-dihydroxybenzoylserine trimer-Fe-III [cytosol] + H+ [cytosol] + Phosphate [cytosol]. 23dhbsz3 Fe III transport via ABC system periplasm, no gene assigned.
- 2 2-3-dihydroxybenzoylserine trimer-Fe-III + Nicotinamide adenine dinucleotide phosphate - reduced → 2 2-3-dihydroxybenzoylserine trimer + 2 Fe2+ + 3 H+ + Nicotinamide adenine dinucleotide phosphate in the cytosol. Fe(III)-(2,3-dihydroxybenzoylserine)3 reductase via NADPH, encoded by NHOLFE_02038.
- 2-3-dihydroxybenzoylserine trimer + H2O → 2-3-dihydroxybenzoylserine dimer + 2,3-dihydroxybenzoylserine + H+ in the cytosol. 23DHBS polymer hydrolase, no gene assigned.
- 2-3-dihydroxybenzoylserine dimer + H2O → 2 2,3-dihydroxybenzoylserine + H+ in the cytosol. 23DHBS polymer hydrolase, no gene assigned.
- Fe2+ [cytosol] + H+ [periplasm] → Fe2+ [periplasm] + H+ [cytosol]. Iron (Fe+2) transport out via proton antiport (periplasm), encoded by NHOLFE_01556.
- ATP [cytosol] + Fe2+ [periplasm] + H2O [cytosol] → ADP [cytosol] + Fe2+ [cytosol] + H+ [cytosol] + Phosphate [cytosol]. Iron (II) transport via ABC system (periplasm), encoded by NHOLFE_00825 or NHOLFE_01810 or NHOLFE_05912.
- 4 Fe2+ + 4 H+ + O2 → 4 Iron (Fe3+) + 2 H2O in the cytosol. Ferroxidase (EC 1.16.3.1), encoded by NHOLFE_02186.
- Fe2+ [periplasm] → Fe2+ [cytosol]. Iron (+2) transport in via permease (no H+), encoded by NHOLFE_06058.
- 4 Fe2+ + 4 H+ + O2 → 4 Iron (Fe3+) + 2 H2O in the periplasm. Ferroxidase (EC 1.16.3.1), encoded by NHOLFE_01430 or NHOLFE_02090 or NHOLFE_04155.
- ATP [cytosol] + Iron (Fe3+) [periplasm] + H2O [cytosol] → ADP [cytosol] + Iron (Fe3+) [cytosol] + H+ [cytosol] + Phosphate [cytosol]. Iron (III) transport via ABC system (periplasm to cytoplasm) (EC 3.6.3.30), encoded by (NHOLFE_00171 and NHOLFE_00172 and NHOLFE_02085) or (NHOLFE_01048 and NHOLFE_01049 and NHOLFE_02085).
- Reduced FMN + Isethionic acid + O2 → FMN C17H19N4O9P + Glycolaldehyde + H2O + H+ + Sulfite in the cytosol. FMNH2-dependent monooxygenase (EC 1.14.14.5), encoded by NHOLFE_01067 or NHOLFE_02712 or NHOLFE_03653 or NHOLFE_03893.
- Reduced FMN + Methanesulfonate + O2 → Formaldehyde + FMN C17H19N4O9P + H2O + H+ + Sulfite in the cytosol. FMNH2-dependent monooxygenase (methanesulfonate) (EC 1.14.14.34, 1.14.14.5), encoded by NHOLFE_01067 or NHOLFE_02712.
- Ethanesulfonate + Reduced FMN + O2 → Acetaldehyde + FMN C17H19N4O9P + H2O + H+ + Sulfite in the cytosol. FMNH2-dependent monooxygenase (ethanesulfonate), encoded by NHOLFE_01067 or NHOLFE_02712.
- Butanesulfonate + Reduced FMN + O2 → Butanal + FMN C17H19N4O9P + H2O + H+ + Sulfite in the cytosol. FMNH2-dependent monooxygenase (butanesulfonate) (EC 1.14.14.5), encoded by NHOLFE_01067 or NHOLFE_02712.
- Reduced FMN + O2 + Sulfoacetate → FMN C17H19N4O9P + Glyoxylate + H2O + H+ + Sulfite in the cytosol. FMNH2-dependent monooxygenase (sulfoacetate), encoded by NHOLFE_01067 or NHOLFE_02712.
- 2 Fe(III)dicitrate + Nicotinamide adenine dinucleotide phosphate - reduced → 4 Citrate + 2 Fe2+ + H+ + Nicotinamide adenine dinucleotide phosphate in the cytosol. Ferric-dicitrate reductase via nadph, encoded by NHOLFE_02038.
- ATP [cytosol] + Fe(III)dicitrate [periplasm] + H2O [cytosol] → ADP [cytosol] + 2 Citrate [cytosol] + Iron (Fe3+) [cytosol] + H+ [cytosol] + Phosphate [cytosol]. Iron transport from ferric-dicitrate via ABC system (periplasm), encoded by NHOLFE_00105 and NHOLFE_00106.
- Iron (Fe3+) + Fe(III)hydoxamate, unloaded → Fe(III)hydroxamate in the extracellular space. Fe(III) hydroxamate Fe-loading reaction (spontaneaous), spontaneous (no gene).
- ATP [cytosol] + Fe-enterobactin [periplasm] + H2O [cytosol] → ADP [cytosol] + Fe-enterobactin [cytosol] + H+ [cytosol] + Phosphate [cytosol]. Fe-enterobactin transport via ABC system (periplasm) (EC 3.6.3.34), no gene assigned.
- 2 Fe-enterobactin + Nicotinamide adenine dinucleotide phosphate - reduced → 2 Enterochelin + 2 Fe2+ + H+ + Nicotinamide adenine dinucleotide phosphate in the cytosol. Fe-enterobactin reduction via nadph, encoded by NHOLFE_02038.
- Enterochelin [periplasm] + H+ [periplasm] → Enterochelin [extracellular space] + H+ [cytosol]. Enterochelin transport (secretion periplasm), encoded by NHOLFE_00211.
- Hydrogen sulfide + 2 O2 → 2 H+ + Sulfate in the cytosol. Hydrogen sulfide oxidation, spontaneous (no gene).
- H+ [periplasm] + Mercury charged 2 [cytosol] → H+ [cytosol] + Mercury charged 2 [periplasm]. Mercury (Hg+2) transport out via proton antiport (periplasm), encoded by NHOLFE_01556.
- Magnesium [periplasm] → Magnesium [cytosol]. Magnesium (+2) transport in via diffusion, encoded by NHOLFE_02375 or NHOLFE_05141.
- ATP [cytosol] + H2O [cytosol] + Magnesium [periplasm] → ADP [cytosol] + H+ [cytosol] + Magnesium [cytosol] + Phosphate [cytosol]. Magnesium (Mg+2) ABC transporter (ubtake, periplasm) (EC 3.6.3.2), encoded by NHOLFE_02794 or NHOLFE_02795 or NHOLFE_04318.
- ATP [cytosol] + H2O [cytosol] + Molybdate [periplasm] → ADP [cytosol] + H+ [cytosol] + Molybdate [cytosol] + Phosphate [cytosol]. Molybdate transport via ABC system (periplasm) (EC 3.6.3.29), encoded by NHOLFE_03567 and NHOLFE_03568 and NHOLFE_03569.
- 3 H+ [periplasm] + 2 Sodium [cytosol] → 3 H+ [cytosol] + 2 Sodium [periplasm]. Sodium proton antiporter (H:NA is 1.5) (periplasm), encoded by NHOLFE_04112.
- 2 H+ [periplasm] + Sodium [cytosol] → 2 H+ [cytosol] + Sodium [periplasm]. Sodium proton antiporter (H:NA is 2) (periplasm), encoded by NHOLFE_05677.
- H+ [periplasm] + Sodium [cytosol] → H+ [cytosol] + Sodium [periplasm]. Sodium transport out via proton antiport (cytoplasm to periplasm), encoded by NHOLFE_00025 or NHOLFE_03524 or NHOLFE_05885.
- Ammonium [periplasm] ⇌ Ammonium [cytosol]. Ammonia reversible transport (periplasm), encoded by NHOLFE_00984 or NHOLFE_02657 (can also be spontaneous).
- H+ [periplasm] + Nitrite [periplasm] → H+ [cytosol] + Nitrite [cytosol]. Nitrite transport in via proton symport, reversible (periplasm), encoded by NHOLFE_01201 or NHOLFE_05098.
- O2 [periplasm] ⇌ O2 [cytosol]. O2 transport via diffusion (periplasm), spontaneous (no gene).
- H+ [periplasm] + Phosphate [periplasm] → H+ [cytosol] + Phosphate [cytosol]. Phosphate reversible transport via symport (periplasm), encoded by NHOLFE_02328 or NHOLFE_05651.
- Phosphate [cytosol] → Phosphate [periplasm]. Phosphate export via facillated diffusion (periplasm), encoded by NHOLFE_04320.
- ATP [cytosol] + H2O [cytosol] + Phosphate [periplasm] → ADP [cytosol] + H+ [cytosol] + 2 Phosphate [cytosol]. Phosphate transport via ABC system (uptake, periplasm) (EC 3.6.3.27), encoded by NHOLFE_04218 or (NHOLFE_00876 and NHOLFE_00877 and NHOLFE_00878 and NHOLFE_00879).
- ATP [cytosol] + H2O [cytosol] + Salmochelin-S4-Fe-III [periplasm] → ADP [cytosol] + H+ [cytosol] + Phosphate [cytosol] + Salmochelin-S4-Fe-III [cytosol]. Salmochelin S4 Fe III transport via ABC system periplasm, no gene assigned.
- Flavin adenine dinucleotide reduced + 2 Salmochelin-S4-Fe-III → Flavin adenine dinucleotide oxidized + 2 Fe2+ + 4 H+ + 2 Salmochelin-S4 in the cytosol. Salmochelin S4 Fe III reduction Fe III unloading, no gene assigned.
- H+ [periplasm] + Salmochelin-S4 [periplasm] → H+ [cytosol] + Salmochelin-S4 [extracellular space]. Salmochelin S4 transport secretion periplasm, no gene assigned.
- ATP [cytosol] + H2O [cytosol] + Selenate [periplasm] → ADP [cytosol] + H+ [cytosol] + Phosphate [cytosol] + Selenate [cytosol]. Selenatenate transport via ABC system (periplasm), encoded by (NHOLFE_00469 and NHOLFE_00470 and NHOLFE_00471) or (NHOLFE_01066 and NHOLFE_01068 and NHOLFE_01069) or (NHOLFE_00545 and NHOLFE_00546 and NHOLFE_00547 and NHOLFE_00548) or (NHOLFE_00545 and NHOLFE_00547 and NHOLFE_00548 and NHOLFE_05310).
- H+ [periplasm] + Sulfate [periplasm] → H+ [cytosol] + Sulfate [cytosol]. Sulfate transport in via proton symport (periplasm to cytoplasm), encoded by NHOLFE_03972 or NHOLFE_04395 or NHOLFE_06027.
- ATP [cytosol] + H2O [cytosol] + Sulfate [periplasm] → ADP [cytosol] + H+ [cytosol] + Phosphate [cytosol] + Sulfate [cytosol]. Sulfate transport via ABC system (periplasm) (EC 3.6.3.25), encoded by (NHOLFE_00545 and NHOLFE_00546 and NHOLFE_00547 and NHOLFE_00548) or (NHOLFE_00545 and NHOLFE_00546 and NHOLFE_00547 and NHOLFE_05310).
- ATP [cytosol] + H2O [cytosol] + Thiosulfate [periplasm] → ADP [cytosol] + H+ [cytosol] + Phosphate [cytosol] + Thiosulfate [cytosol]. Thiosulfate transport via ABC system (periplasm) (EC 3.6.3.25), encoded by (NHOLFE_00545 and NHOLFE_00546 and NHOLFE_00547 and NHOLFE_00548) or (NHOLFE_00545 and NHOLFE_00546 and NHOLFE_00547 and NHOLFE_05310).
- ATP [cytosol] + Cadmium [cytosol] + H2O [cytosol] → ADP [cytosol] + Cadmium [periplasm] + H+ [cytosol] + Phosphate [cytosol]. Cadmium (Cd+2) ABC transporter (periplasm) (EC 3.6.3.3, 3.6.3.46), encoded by NHOLFE_01107.
- Cadmium [periplasm] → Cadmium [cytosol]. Cadmium (+2) transport in via permease (no H+), encoded by NHOLFE_06058.
- Cadmium [cytosol] + H+ [periplasm] → Cadmium [periplasm] + H+ [cytosol]. Cadmium (Cd+2) transport out via proton antiport (periplasm), encoded by NHOLFE_01556 or NHOLFE_04611.
- ATP [cytosol] + Co2+ [cytosol] + H2O [cytosol] → ADP [cytosol] + Co2+ [periplasm] + H+ [cytosol] + Phosphate [cytosol]. Cobalt (Co+2) ABC transporter (periplasm), encoded by NHOLFE_00817.
- Co2+ [periplasm] → Co2+ [cytosol]. Cobalt transport in via permease (no H+), encoded by NHOLFE_04065 or NHOLFE_05141 or NHOLFE_06058.
- Co2+ [cytosol] + H+ [periplasm] → Co2+ [periplasm] + H+ [cytosol]. Cobalt (Co+2) transport out via proton antiport (periplasm), encoded by NHOLFE_01556 or NHOLFE_04611.
- ATP [cytosol] + Copper [cytosol] + H2O [cytosol] → ADP [cytosol] + Copper [periplasm] + H+ [cytosol] + Phosphate [cytosol]. Copper (Cu+2) ABC transporter (periplasm) (EC 3.6.3.4), encoded by NHOLFE_00037.
- Copper [periplasm] → Copper [cytosol]. Copper transport in via permease (no H+), encoded by NHOLFE_06058.
- ATP [cytosol] + H2O [cytosol] + Potassium [periplasm] → ADP [cytosol] + H+ [cytosol] + Potassium [cytosol] + Phosphate [cytosol]. Potassium ABC transporter (periplasm) (EC 3.6.3.10, 3.6.3.12), encoded by NHOLFE_02591 or (NHOLFE_02588 and NHOLFE_02589 and NHOLFE_02590).
- H+ [periplasm] + Potassium [cytosol] → H+ [cytosol] + Potassium [periplasm]. Potassium transport out via proton antiport (periplasm), encoded by NHOLFE_00025 or NHOLFE_00250 or NHOLFE_00838 or NHOLFE_02658 or NHOLFE_04623 or (NHOLFE_04503 and NHOLFE_04504 and NHOLFE_04505 and NHOLFE_04506 and NHOLFE_04507 and NHOLFE_04508).
- H+ [periplasm] + Potassium [periplasm] → H+ [cytosol] + Potassium [cytosol]. Potassium transport in via proton symport (periplasm), encoded by NHOLFE_00740 or NHOLFE_05716 or (NHOLFE_00740 and NHOLFE_05417).
- H+ [periplasm] + Manganese [cytosol] → H+ [cytosol] + Manganese [periplasm]. Manganese (Mn+2) transport out via proton antiport (periplasm), encoded by NHOLFE_01556 or NHOLFE_04611.
- Manganese [periplasm] → Manganese [cytosol]. Manganese transport in via permease (no H+), encoded by NHOLFE_06058.
- ATP [cytosol] + H2O [cytosol] + Manganese [periplasm] → ADP [cytosol] + H+ [cytosol] + Manganese [cytosol] + Phosphate [cytosol]. Manganese Mn2 transport via ABC system periplasm (EC 3.6.3.35), encoded by NHOLFE_00825 or (NHOLFE_02700 and NHOLFE_02701 and NHOLFE_02702).
- H+ [periplasm] + Nickel [cytosol] → H+ [cytosol] + Nickel [periplasm]. Nickle (Ni+2) transport out via proton antiport (periplasm), encoded by NHOLFE_01556 or NHOLFE_04611.
- Nickel [periplasm] → Nickel [cytosol]. Nickel (+2) transport in via permease (no H+), encoded by NHOLFE_05141.
- ATP [cytosol] + H2O [cytosol] + Nickel [periplasm] → ADP [cytosol] + H+ [cytosol] + Nickel [cytosol] + Phosphate [cytosol]. Nickel transport via ABC system (uptake, periplasm) (EC 3.6.3.24), encoded by NHOLFE_02794 or NHOLFE_03987 or NHOLFE_04318 or (NHOLFE_03986 and NHOLFE_03987) or (NHOLFE_03986 and NHOLFE_03987 and NHOLFE_05011).
- ATP [cytosol] + H2O [cytosol] + Zinc [cytosol] → ADP [cytosol] + H+ [cytosol] + Phosphate [cytosol] + Zinc [periplasm]. Zinc (Zn+2) ABC transporter, efflux (periplasm) (EC 3.6.3.5), encoded by NHOLFE_00817 or NHOLFE_01107.
- Zinc [periplasm] → Zinc [cytosol]. Zinc transport in via permease (no H+), encoded by NHOLFE_06058.
- H+ [periplasm] + Zinc [cytosol] → H+ [cytosol] + Zinc [periplasm]. Zinc (Zn+2) transport out via proton antiport (periplasm), encoded by NHOLFE_01556 or NHOLFE_04611.
- ATP [cytosol] + H2O [cytosol] + Zinc [periplasm] → ADP [cytosol] + H+ [cytosol] + Phosphate [cytosol] + Zinc [cytosol]. Zinc (Zn+2) transport via ABC system (periplasm) (EC 3.6.3.5), encoded by NHOLFE_01011 or (NHOLFE_00681 and NHOLFE_00683 and NHOLFE_00684) or (NHOLFE_02700 and NHOLFE_02701 and NHOLFE_02702).
Boundary reactions, extracellular space, both ways: Selenite; Selenate.

Subsystem: Inorganic Ion Transport and Metabolism